Purine metabolism in Mycobacterium marinum E11
Subsystem of KBase model GCF_000723425.2, a genome-scale metabolic model of Mycobacterium marinum E11. It holds 56 reactions and 74 genes.
The model file names no subsystems; reactions are grouped by the subsystem or pathway that their identifiers have in BiGG, VMH, KEGG or MetaCyc, so a group may be only a fragment of its pathway.

1. guanosine-3',5'-bis(diphosphate) 3'-diphosphohydrolase, EC 3.1.7.2
   H2O + Guanosine 3',5'-bis(diphosphate) -> PPi + GDP  (cytosol)
   Genes: MMARE11_RS16200
   KEGG R00336

2. ATP:AMP phosphotransferase, EC 2.7.4.3
   ATP + AMP + H+ <-> 2 ADP  (cytosol)
   Genes: MMARE11_RS05100
   KEGG R00127

3. (S)(+)-Allantoin racemase, EC 5.1.99.3
   Allantoin <-> (R)-Allantoin  (cytosol)
   Genes: MMARE11_RS21155
   KEGG R03925

4. 1-(5-Phospho-D-ribosyl)-5-amino-4-imidazolecarboxylate carboxy-lyase, EC 4.1.1.21
   H+ + 5'-Phosphoribosyl-4-carboxy-5-aminoimidazole -> CO2 + AIR  (cytosol)
   Genes: (purE and MMARE11_RS06055) or MMARE11_RS06055 or purE
   KEGG R04209

5. 2-(Formamido)-N1-(5-phosphoribosyl)acetamidine cyclo-ligase (ADP-forming), EC 6.3.3.1
   ATP + 5'-Phosphoribosylformylglycinamidine <-> ADP + Phosphate + H+ + AIR  (cytosol)
   Genes: purM
   KEGG R04208

6. Allantoate amidinohydrolase, EC 3.5.3.4
   H2O + Allantoate <-> Urea + Ureidoglycolate  (cytosol)
   Genes: alc
   KEGG R02422

7. Urea amidohydrolase, EC 3.5.1.5
   H2O + 2 H+ + Urea -> CO2 + 2 NH3  (cytosol)
   Genes: (MMARE11_RS13025 and MMARE11_RS13035 and MMARE11_RS13030) or (MMARE11_RS13050 and MMARE11_RS13040 and ureG)
   KEGG R00131

8. rxn04457
   5-Hydroxy-2-oxo-4-ureido-2,5-dihydro-1H-imidazole-5-carboxylate -> CO2 + (R)-Allantoin  (cytosol)
   KEGG R06605

9. Adenosine ribohydrolase, EC 3.2.2.1, 3.2.2.7, 3.2.2.8
   H2O + Adenosine <-> D-Ribose + Adenine  (cytosol)
   Genes: MMARE11_RS05515
   KEGG R01245

10. Xanthosine ribohydrolase, EC 3.2.2.1, 3.2.2.8
   H2O + Xanthosine <-> D-Ribose + XAN  (cytosol)
   Genes: MMARE11_RS05515
   KEGG R02143

11. Inosine ribohydrolase, EC 3.2.2.1, 3.2.2.2, 3.2.2.8
   H2O + Inosine <-> D-Ribose + HYXN  (cytosol)
   Genes: MMARE11_RS05515
   KEGG R01770

12. Guanosine ribohydrolase, EC 3.2.2.1, 3.2.2.8
   H2O + Guanosine <-> D-Ribose + Guanine  (cytosol)
   Genes: MMARE11_RS05515
   KEGG R01677

13. guanosine:phosphate alpha-D-ribosyltransferase, EC 2.4.2.1, 2.4.2.15
   Phosphate + Guanosine <-> Guanine + Ribose 1-phosphate  (cytosol)
   Genes: MMARE11_RS05850
   KEGG R02147

14. GMP:diphosphate 5-phospho-alpha-D-ribosyltransferase, EC 2.4.2.22, 2.4.2.7, 2.4.2.8
   PRPP + Guanine -> PPi + H+ + GMP  (cytosol)
   Genes: hpt
   KEGG R01229

15. ATP:GMP phosphotransferase, EC 2.7.4.8
   ATP + H+ + GMP <-> ADP + GDP  (cytosol)
   Genes: gmk
   KEGG R00332

16. Deoxyguanosine:orthophosphate ribosyltransferase, EC 2.4.2.1, 2.4.2.4
   Phosphate + Deoxyguanosine <-> Guanine + deoxyribose-1-phosphate  (cytosol)
   Genes: MMARE11_RS05850
   KEGG R01969

17. Guanine aminohydrolase, EC 3.5.4.3
   H2O + H+ + Guanine -> NH3 + XAN  (cytosol)
   Genes: MMARE11_RS23105 and MMARE11_RS13635
   KEGG R01676

18. hypoxanthine:NAD+ oxidoreductase, EC 1.17.1.4
   H2O + NAD + HYXN <-> NADH + H+ + XAN  (cytosol)
   Genes: MMARE11_RS03910 or MMARE11_RS23580 or MMARE11_RS23585
   KEGG R01768

19. xanthine:NAD+ oxidoreductase, EC 1.1.1.204, 1.17.1.4
   H2O + NAD + XAN -> NADH + H+ + Urate  (cytosol)
   Genes: MMARE11_RS03910 or (MMARE11_RS23580 and MMARE11_RS23585)
   KEGG R02103

20. Urate:oxygen oxidoreductase, EC 1.7.3.3
   H2O + O2 + Urate <-> H2O2 + 5-Hydroxyisourate  (cytosol)
   Genes: uraD
   KEGG R02106

21. XMP:pyrophosphate phosphoribosyltransferase, EC 2.4.2.22, 2.4.2.8
   PRPP + XAN -> PPi + H+ + XMP  (cytosol)
   Genes: hpt
   KEGG R02142

22. Xanthosine-5'-phosphate:L-glutamine amido-ligase (AMP-forming), EC 6.3.5.2
   H2O + ATP + L-Glutamine + XMP -> PPi + AMP + L-Glutamate + 3 H+ + GMP  (cytosol)
   Genes: guaA
   KEGG R01231

23. IMP:NAD+ oxidoreductase, EC 1.1.1.205
   H2O + NAD + IMP <-> NADH + H+ + XMP  (cytosol)
   Genes: MMARE11_RS12525 and MMARE11_RS05440 and guaB and MMARE11_RS13000
   KEGG R01130

24. Xanthosine:orthophosphate ribosyltransferase, EC 2.4.2.-, 2.4.2.1
   Phosphate + Xanthosine <-> XAN + Ribose 1-phosphate  (cytosol)
   Genes: MMARE11_RS05850
   KEGG R02297

25. inosine:phosphate alpha-D-ribosyltransferase, EC 2.4.2.1, 2.4.2.15
   Phosphate + Inosine <-> HYXN + Ribose 1-phosphate  (cytosol)
   Genes: MMARE11_RS05850
   KEGG R01863

26. IMP:diphosphate phospho-D-ribosyltransferase, EC 2.4.2.8
   PRPP + HYXN -> PPi + H+ + IMP  (cytosol)
   Genes: hpt
   KEGG R01132

27. IMP:L-aspartate ligase (GDP-forming), EC 6.3.4.4
   GTP + L-Aspartate + IMP -> Phosphate + GDP + 2 H+ + Adenylosuccinate  (cytosol)
   Genes: MMARE11_RS03150
   KEGG R01135

28. N6-(1,2-dicarboxyethyl)AMP AMP-lyase (fumarate-forming), EC 4.3.2.2
   Adenylosuccinate <-> AMP + Fumarate  (cytosol)
   Genes: purB
   KEGG R01083

29. 1-(5'-Phosphoribosyl)-5-amino-4-(N-succinocarboxamide)-imidazole AMP-lyase, EC 4.3.2.2
   SAICAR <-> H+ + Fumarate + AICAR  (cytosol)
   Genes: purB
   KEGG R04559

30. 10-Formyltetrahydrofolate:5'-phosphoribosyl-5-amino-4-imidazolecarboxamide formyltransferase, EC 2.1.2.3
   10-Formyltetrahydrofolate + AICAR <-> Tetrahydrofolate + FAICAR  (cytosol)
   Genes: purH
   KEGG R04560

31. 10-Formyltetrahydrofolate:5'-phosphoribosylglycinamide formyltransferase, EC 2.1.2.2
   10-Formyltetrahydrofolate + GAR <-> H+ + Tetrahydrofolate + N-Formyl-GAR  (cytosol)
   Genes: purN
   KEGG R04325

32. 5'-Phosphoribosylformylglycinamide:L-glutamine amido-ligase (ADP-forming), EC 6.3.5.3
   H2O + ATP + L-Glutamine + N-Formyl-GAR -> ADP + Phosphate + L-Glutamate + H+ + 5'-Phosphoribosylformylglycinamidine  (cytosol)
   Genes: purL and purS and purQ
   KEGG R04463

33. IMP 1,2-hydrolase (decyclizing), EC 2.1.2.3, 3.5.4.10
   H2O + IMP <-> FAICAR  (cytosol)
   Genes: purH
   KEGG R01127

34. Deoxyinosine:orthophosphate ribosyltransferase, EC 2.4.2.1, 2.4.2.4
   Phosphate + Deoxyinosine <-> HYXN + deoxyribose-1-phosphate  (cytosol)
   Genes: MMARE11_RS05850
   KEGG R02748

35. Deoxyadenosine:orthophosphate ribosyltransferase, EC 2.4.2.1
   Phosphate + Deoxyadenosine <-> Adenine + deoxyribose-1-phosphate  (cytosol)
   Genes: MMARE11_RS05850
   KEGG R02557

36. AMP:diphosphate phospho-D-ribosyltransferase, EC 2.4.2.7, 2.4.2.8
   PRPP + Adenine -> PPi + AMP + H+  (cytosol)
   Genes: MMARE11_RS10180
   KEGG R00190

37. Adenosine:phosphate alpha-D-ribosyltransferase, EC 2.4.2.1
   Phosphate + Adenosine <-> Adenine + Ribose 1-phosphate  (cytosol)
   Genes: MMARE11_RS05850
   KEGG R01561

38. 5-phosphoribosylamine:diphosphate phospho-alpha-D-ribosyltransferase (glutamate-amidating), EC 2.4.2.14
   H2O + L-Glutamine + PRPP -> PPi + L-Glutamate + H+ + 5-Phosphoribosylamine  (cytosol)
   Genes: purF
   KEGG R01072

39. 5-Phospho-D-ribosylamine:glycine ligase (ADP-forming), EC 6.3.4.13
   ATP + Glycine + 5-Phosphoribosylamine -> ADP + Phosphate + H+ + GAR  (cytosol)
   Genes: purD
   KEGG R04144

40. ATP:GDP phosphotransferase, EC 2.7.4.6
   ATP + GDP <-> ADP + GTP  (cytosol)
   Genes: ndk
   KEGG R00330

41. ATP:(d)GMP phosphotransferase, EC 2.7.4.12, 2.7.4.8
   ATP + H+ + dGMP <-> ADP + dGDP  (cytosol)
   Genes: gmk
   KEGG R02090

42. ATP:dGDP phosphotransferase, EC 2.7.4.6
   ATP + dGDP <-> ADP + dGTP  (cytosol)
   Genes: ndk
   KEGG R01857

43. 1-(5-Phosphoribosyl)-5-amino-4-carboxyimidazole:L-aspartate ligase (ADP-forming), EC 6.3.2.6
   ATP + L-Aspartate + 5'-Phosphoribosyl-4-carboxy-5-aminoimidazole -> ADP + Phosphate + H+ + SAICAR  (cytosol)
   Genes: MMARE11_RS23395
   KEGG R04591

44. ATP:IDP phosphotransferase, EC 2.7.4.6
   ATP + IDP <-> ADP + ITP  (cytosol)
   Genes: ndk
   KEGG R00722

45. ADPribose ribophosphohydrolase, EC 3.6.1.-, 3.6.1.13, 3.6.1.21
   H2O + ADPribose -> AMP + 2 H+ + ribose-5-phosphate  (cytosol)
   Genes: MMARE11_RS12020 and MMARE11_RS19525
   KEGG R01054_C00117xC03736

46. 2'-Deoxyadenosine 5'-diphosphate:oxidized-thioredoxin 2'-oxidoreductase, EC 1.17.4.1
   ADP + trdrd -> H2O + dADP + trdox  (cytosol)
   Genes: nrdI and nrdF and nrdE
   KEGG R02017

47. ATP:dAMP phosphotransferase, EC 2.7.4.11, 2.7.4.3
   ATP + H+ + dAMP <-> ADP + dADP  (cytosol)
   Genes: MMARE11_RS05100
   KEGG R01547

48. ATP:dADP phosphotransferase, EC 2.7.4.6
   ATP + dADP <-> ADP + dATP  (cytosol)
   Genes: ndk
   KEGG R01137

49. ATP:sulfate adenylyltransferase, EC 2.7.7.4
   ATP + Sulfate <-> PPi + APS  (cytosol)
   Genes: sat or cysD or cysC
   KEGG R00529

50. ATP:adenylylsulfate 3'-phosphotransferase, EC 2.7.1.25
   ATP + APS <-> ADP + 3-phosphoadenylylsulfate + H+  (cytosol)
   Genes: cysC and cysC
   KEGG R00509

51. ATP:GTP 3'-diphosphotransferase, EC 2.7.6.5
   ATP + GTP <-> AMP + 2 H+ + Guanosine 5'-triphosphate,3'-diphosphate  (cytosol)
   Genes: MMARE11_RS10185
   KEGG R00429

52. ATP diphosphate-lyase (cyclizing; 3',5'-cyclic-AMP-forming), EC 4.6.1.1
   ATP -> PPi + H+ + cAMP  (cytosol)
   Genes: (MMARE11_RS03090 and MMARE11_RS16910 and MMARE11_RS19250 and MMARE11_RS18110 and MMARE11_RS14640 and MMARE11_RS19770 and MMARE11_RS11610 and MMARE11_RS19500 and MMARE11_RS15560 and MMARE11_RS25170 and MMARE11_RS25185 and MMARE11_RS20750 and MMARE11_RS03390 and MMARE11_RS19260 and MMARE11_RS04395 and MMARE11_RS20600 and MMARE11_RS21115 and MMARE11_RS24585 and MMARE11_RS17520 and MMARE11_RS00730 and MMARE11_RS14635 and MMARE11_RS19255 and MMARE11_RS18100) or (MMARE11_RS03090 and MMARE11_RS16910 and MMARE11_RS19250 and MMARE11_RS18110 and MMARE11_RS14640 and MMARE11_RS19500 and MMARE11_RS19770 and MMARE11_RS11610 and MMARE11_RS15560 and MMARE11_RS25170 and MMARE11_RS25185 and MMARE11_RS20750 and MMARE11_RS03390 and MMARE11_RS19260 and MMARE11_RS04395 and MMARE11_RS20600 and MMARE11_RS21115 and MMARE11_RS24585 and MMARE11_RS19255 and MMARE11_RS00730 and MMARE11_RS14635 and MMARE11_RS17520 and MMARE11_RS18100)
   KEGG R00089

53. ATP:adenosine 5'-phosphotransferase, EC 2.7.1.20, 2.7.1.74
   ATP + Adenosine <-> ADP + AMP + H+  (cytosol)
   Genes: MMARE11_RS15505
   KEGG R00185

54. 2'-Deoxyguanosine 5'-diphosphate:oxidized-thioredoxin 2'-oxidoreductase, EC 1.17.4.1
   GDP + trdrd -> H2O + dGDP + trdox  (cytosol)
   Genes: nrdF and nrdI and nrdE
   KEGG R02019

55. Deoxyadenosine aminohydrolase, EC 3.5.4.4
   H2O + H+ + Deoxyadenosine -> NH3 + Deoxyinosine  (cytosol)
   Genes: MMARE11_RS05785
   KEGG R02556

56. Adenosine aminohydrolase, EC 3.5.4.4
   H2O + H+ + Adenosine -> NH3 + Inosine  (cytosol)
   Genes: MMARE11_RS05785
   KEGG R01560